De Novo Triacylglycerol Biosynthesis TG(18:3(6Z,9Z,12Z)/22:5(4Z,7Z,10Z,13Z,16Z)/22:5(7Z,10Z,13Z,16Z,19Z)) (SMP0024653, PW025528)

Organism: Homo sapiens
Category: Metabolite Pathway / Metabolic

Summary:
A triglyceride (TG, triacylglycerol, TAG, or triacylglyceride) is an ester derived from glycerol and three fatty acids. Triglycerides are the main constituents of body fat in humans and other animals, as well as vegetable fat. They are also present in the blood to enable the bidirectional transference of adipose fat and blood glucose from the liver, and are a major component of human skin oils. (Wikipedia) De novo biosynthesis of triglycerides is also known as the phosphatidic acid pathway, and it is mainly associated with the liver and adipose tissue. All membrane-localized enzymes are coloured dark green in the image. First, dihydroxyacetone phosphate (or glycerone phosphate) from glycolysis is used by the cytosolic enzyme glycerol-3-phosphate dehydrogenase [NAD(+)] to synthesize sn-glycerol 3-phosphate. Second, the mitochondrial outer membrane enzyme glycerol-3-phosphate acyltransferase esterifies an acyl-group to the sn-1 position of sn-glycerol 3-phosphate to form 1-acyl-sn-glycerol 3-phosphate (lysophosphatidic acid or LPA). The next three steps are localized to the endoplasmic reticulum membrane. The enzyme 1-acyl-sn-glycerol-3-phosphate acyltransferase converts LPA into phosphatidic acid (1,2-diacyl-sn-glycerol 3-phosphate) by esterifying an acyl-group to the sn-2 position of the glycerol backbone. Next, magnesium-dependent phosphatidate phosphatase catalyzes the conversion of phosphatidic acid into diacylglycerol. Last, the enzyme diacylglycerol O-acyltransferase synthesizes triacylglycerol from diacylglycerol and a fatty acyl-CoA.

Proteins:
Glycerol-3-phosphate acyltransferase 1, mitochondrial (GPAM, Q9HCL2); Glycerol-3-phosphate dehydrogenase [NAD(+)], cytoplasmic (GPD1, P21695); 1-acyl-sn-glycerol-3-phosphate acyltransferase alpha (AGPAT1, Q99943); Diacylglycerol O-acyltransferase 1 (DGAT1, O75907); Phosphatidate phosphatase LPIN1 (LPIN1, Q14693)

Metabolites:
Clupanodonoyl-CoA; Coenzyme A; DG(18:3(6Z,9Z,12Z)/22:5(4Z,7Z,10Z,13Z,16Z)/0:0); Dihydroxyacetone phosphate; Glycerol 3-phosphate; Hydrogen Ion; LPA(18:3(6Z,9Z,12Z)/0:0); NAD; NADH; Osbondoyl-CoA; PA(18:3(6Z,9Z,12Z)/22:5(4Z,7Z,10Z,13Z,16Z)); Phosphate; TG(18:3(6Z,9Z,12Z)/22:5(4Z,7Z,10Z,13Z,16Z)/22:5(7Z,10Z,13Z,16Z,19Z)); Water; gamma-Linolenoyl-CoA

Reactions and transport:
1. NADH + Dihydroxyacetone phosphate + Hydrogen Ion => NAD + Glycerol 3-phosphate; enzyme: Glycerol-3-phosphate dehydrogenase [NAD(+)], cytoplasmic (GPD1)
2. gamma-Linolenoyl-CoA + Glycerol 3-phosphate => Coenzyme A + LPA(18:3(6Z,9Z,12Z)/0:0); enzyme: Glycerol-3-phosphate acyltransferase 1, mitochondrial (GPAM)
3. Osbondoyl-CoA + LPA(18:3(6Z,9Z,12Z)/0:0) => Coenzyme A + PA(18:3(6Z,9Z,12Z)/22:5(4Z,7Z,10Z,13Z,16Z)); enzyme: 1-acyl-sn-glycerol-3-phosphate acyltransferase alpha (AGPAT1)
4. Water + PA(18:3(6Z,9Z,12Z)/22:5(4Z,7Z,10Z,13Z,16Z)) => DG(18:3(6Z,9Z,12Z)/22:5(4Z,7Z,10Z,13Z,16Z)/0:0) + Phosphate; enzyme: Phosphatidate phosphatase LPIN1 (LPIN1)
5. DG(18:3(6Z,9Z,12Z)/22:5(4Z,7Z,10Z,13Z,16Z)/0:0) + Clupanodonoyl-CoA => Coenzyme A + TG(18:3(6Z,9Z,12Z)/22:5(4Z,7Z,10Z,13Z,16Z)/22:5(7Z,10Z,13Z,16Z,19Z)); enzyme: Diacylglycerol O-acyltransferase 1 (DGAT1)

Linked pathways:
Glycolysis via Dihydroxyacetone phosphate

References:
PMID 18238778, PMID 21873652, PMID 16214399, PMID 8944226, PMID 24549054, PMID 7772607, PMID 14702039, PMID 17974005